One subsystem of iYali_411 (rhto-GEM), a genome-scale metabolic model of Yarrowia lipolytica: 15 reactions and 6 genes.

- 4-diphospho-1D-myo-inositol pentakisphosphate + ATP + 2 H+ => 4,5-bis(diphospho)-1D-myo-inositol tetrakisphosphate + ADP + H2O in the cytoplasm. 4PP-IP5 pyrophosphorylation to 4,5-PP2-IP4 (EC 2.7.4.21), encoded by YALI0F14025g. PMID 17412958. Reaction included due to orthology with S. cerevisiae gene, added by getModelFromHomology
- ATP + H+ + myo-inositol hexakisphosphate => 5-diphospho-1D-myo-inositol pentakisphosphate + ADP in the cytoplasm. 5-diphosphoinositol-1,2,3,4,6-pentakisphosphate synthase (EC 2.7.4.21), encoded by YALI0F14025g. PMID 11956213. KEGG R09087. Reaction included due to orthology with S. cerevisiae gene, added by getModelFromHomology
- 6-diphospho-1D-myo-inositol pentakisphosphate + ATP + 2 H+ => 5,6-bis(diphospho)-1D-myo-inositol tetrakisphosphate + ADP + H2O in the cytoplasm. 6PP-IP5 pyrophosphorylation to 5,6-PP2-IP4 (EC 2.7.4.21), encoded by YALI0F14025g. PMID 17412958. Reaction included due to orthology with S. cerevisiae gene, added by getModelFromHomology
- ATP + 5 H+ + myo-inositol 1,3,4,5,6-pentakisphosphate + 2 phosphate => 5,6-bis(diphospho)-1D-myo-inositol tetrakisphosphate + ADP + 2 H2O in the cytoplasm. diphosphoinositol-1,3,4,6-tetrakisphosphate synthase (EC 2.7.4.21), encoded by YALI0F14025g. PMID 11956213. Reaction included due to orthology with S. cerevisiae gene, added by getModelFromHomology
- 1D-myo-inositol 1,4,5-trisphosphate + ATP + H+ => 1D-myo-inositol 1,4,5,6-tetrakisphosphate + ADP in the nucleus. inositol-1,4,5-triphosphate 6-kinase, nucleus (EC 2.7.1.151), encoded by YALI0B11286g. PMID 11956213. KEGG R05800. Reaction included due to orthology with S. cerevisiae gene, added by getModelFromHomology
- 1D-myo-inositol 1,4,5,6-tetrakisphosphate + ATP + H+ => ADP + myo-inositol 1,3,4,5,6-pentakisphosphate in the nucleus. inositol-1,4,5,6- tetrakisphosphate 3-kinase, nucleus (EC 2.7.1.151), encoded by YALI0B11286g. PMID 11956213. KEGG R05801. Reaction included due to orthology with S. cerevisiae gene, added by getModelFromHomology
- 1D-myo-inositol 1,4,5-trisphosphate + ATP + H+ => 1D-myo-inositol 1,3,4,5-tetrakisphosphate + ADP in the nucleus. inositol-1,4,5-trisphosphate 3-kinase, nucleus (EC 2.7.1.151), encoded by YALI0B11286g. PMID 11956213. KEGG R03433. Reaction included due to orthology with S. cerevisiae gene, added by getModelFromHomology
- 1D-myo-inositol 1,3,4,5-tetrakisphosphate + ATP + H+ => ADP + myo-inositol 1,3,4,5,6-pentakisphosphate in the nucleus. inositol-1,3,4,5-triphosphate 6-kinase, nucleus (EC 2.7.1.151), encoded by YALI0B11286g. PMID 11956213. Reaction included due to orthology with S. cerevisiae gene, added by getModelFromHomology
- L-serine + palmitoyl-CoA => 3-ketosphinganine + CO2 + CoA in the endoplasmic reticulum. serine palmitotransferase (EC 2.3.1.50), encoded by YALI0F15345g and YALI0C03179g. PMID 10713067, 18296751, 2066332, 8058731. KEGG R01281. Reaction included due to orthology and bidirectional BLAST with S. cerevisiae gene, added by getModelFromHomology, manual curated grRules
- H+ [vacuole] + L-asparagine [vacuole] => H+ [cytoplasm] + L-asparagine [cytoplasm]. L-aspartate transport, encoded by YALI0E10637g. PMID 11274162. Reaction included due to orthology and bidirectional BLAST with S. cerevisiae gene, added by getModelFromHomology
- H+ [vacuole] + L-glutamine [vacuole] => H+ [cytoplasm] + L-glutamine [cytoplasm]. L-glutamine transport, encoded by YALI0E10637g. PMID 11274162. Reaction included due to orthology and bidirectional BLAST with S. cerevisiae gene, added by getModelFromHomology
- H+ [vacuole] + L-isoleucine [vacuole] => H+ [cytoplasm] + L-isoleucine [cytoplasm]. L-isoleucine transport, encoded by YALI0E10637g. PMID 11274162. Reaction included due to orthology and bidirectional BLAST with S. cerevisiae gene, added by getModelFromHomology
- H+ [vacuole] + L-leucine [vacuole] => H+ [cytoplasm] + L-leucine [cytoplasm]. L-leucine transport, vacuoluar, encoded by YALI0E10637g. PMID 11274162. Reaction included due to orthology and bidirectional BLAST with S. cerevisiae gene, added by getModelFromHomology
- H+ [vacuole] + L-tyrosine [vacuole] => H+ [cytoplasm] + L-tyrosine [cytoplasm]. L-tyrosine transport, encoded by YALI0E10637g. PMID 11274162. Reaction included due to orthology and bidirectional BLAST with S. cerevisiae gene, added by getModelFromHomology
- H2O + 1-phosphatidyl-1D-myo-inositol 3-phosphate => phosphate + 1-phosphatidyl-1D-myo-inositol in the cytoplasm. PI 3-P phosphatase (EC 3.1.3.-, 3.1.3.36, 3.1.3.64), encoded by YALI0D06413g. PMID 22345606. Reaction included due to bidirectional BLAST with S. cerevisiae gene, collapsed lipid metabolism

Genes: YALI0F14025g, YALI0B11286g, YALI0F15345g, YALI0C03179g, YALI0E10637g, YALI0D06413g

Subsystem: Autophagy - yeast